One subsystem of miBC2022_Adlercreutzia_aquisgranensis_DSM108611-draft (thh32/MiMiC2), a genome-scale metabolic model of an organism or community that the file does not name: 4 reactions and 1 gene.

reaction | equation | compartment | EC | gene rule | PMID
Anaerobic Adenosine desoxribonucleotide-triphosphate reductase | H+ + ATP + Formate → CO2 + H2O + dATP | cytosol | 1.1.98.6 | NODE_3_length_224018_cov_390.624977_175577_177877 | -
Anaerobic Cytosine desoxribonucleotide-triphosphate reductase | H+ + Formate + CTP → CO2 + H2O + dCTP | cytosol | 1.1.98.6 | NODE_3_length_224018_cov_390.624977_175577_177877 | -
Anaerobic Guanine desoxribonucleotide-triphosphate reductase | H+ + Formate + GTP → CO2 + H2O + dGTP | cytosol | 1.1.98.6 | NODE_3_length_224018_cov_390.624977_175577_177877 | -
Anaerobic Uridine desoxribonucleotide-triphosphate reductase | H+ + Formate + UTP → CO2 + H2O + dUTP | cytosol | 1.1.98.6 | NODE_3_length_224018_cov_390.624977_175577_177877 | -

Subsystem: guanosine deoxyribonucleotides de novo biosynthesis II